Lactobacillus rhamnosus strain 313 (Tjmoutinho/Lactobacillus): Reactions with no subsystem (part 1 of 2)
Organism: Lacticaseibacillus rhamnosus
300 reactions and 226 genes.

- H2O + N-Acyl-L-aspartate ⇌ L-Aspartate + Carboxylic acid in the cytosol. N-Acyl-L-aspartate amidohydrolase (EC 3.5.1.15), encoded by 47715__SBML_DOTdSBML_DOT__peg_._1505.
- H2O + gly-asp-L ⇌ Glycine + L-Aspartate in the cytosol. aminopeptidase (EC 3.4.13.18), encoded by 47715__SBML_DOTdSBML_DOT__peg_._936 or (47715__SBML_DOTdSBML_DOT__peg_._1748 or 47715__SBML_DOTdSBML_DOT__peg_._2569).
- H2O + Gly-Phe ⇌ Glycine + L-Phenylalanine in the cytosol. Gly-Phe aminopeptidase (EC 3.4.11.2), encoded by 47715__SBML_DOTdSBML_DOT__peg_._936 or (47715__SBML_DOTdSBML_DOT__peg_._1748 or 47715__SBML_DOTdSBML_DOT__peg_._2569).
- H2O + L-alanylglycine ⇌ Glycine + L-Alanine in the cytosol. aminopeptidase (EC 3.4.13.18), encoded by 47715__SBML_DOTdSBML_DOT__peg_._936 or (47715__SBML_DOTdSBML_DOT__peg_._1748 or 47715__SBML_DOTdSBML_DOT__peg_._2569).
- H2O + Gly-Tyr ⇌ Glycine + L-Tyrosine in the cytosol. Gly-Try aminopeptidase (EC 3.4.11.2), encoded by 47715__SBML_DOTdSBML_DOT__peg_._936 or (47715__SBML_DOTdSBML_DOT__peg_._1748 or 47715__SBML_DOTdSBML_DOT__peg_._2569).
- H2O + Gly-Gln ⇌ Glycine + L-Glutamine in the cytosol. aminopeptidase (EC 3.4.13.18), encoded by 47715__SBML_DOTdSBML_DOT__peg_._936 or (47715__SBML_DOTdSBML_DOT__peg_._1748 or 47715__SBML_DOTdSBML_DOT__peg_._2569).
- H2O + Gly-Cys ⇌ Glycine + L-Cysteine in the cytosol. Gly-Cys aminopeptidase (EC 3.4.11.2), encoded by 47715__SBML_DOTdSBML_DOT__peg_._936 or (47715__SBML_DOTdSBML_DOT__peg_._1748 or 47715__SBML_DOTdSBML_DOT__peg_._2569).
- H2O + gly-glu-L ⇌ L-Glutamate + Glycine in the cytosol. methionyl aminopeptidase, encoded by 47715__SBML_DOTdSBML_DOT__peg_._936 or (47715__SBML_DOTdSBML_DOT__peg_._1748 or 47715__SBML_DOTdSBML_DOT__peg_._2569).
- ATP + L-Glutamate + 10-Formyltetrahydrofolate → ADP + Phosphate + H+ + 10-Formyl-THF-L-glutamate in the cytosol. 10-Formyltetrahydrofolate:L-glutamate ligase (ADP-forming) (EC 6.3.2.12, 6.3.2.17), encoded by 47715__SBML_DOTdSBML_DOT__peg_._269 and 47715__SBML_DOTdSBML_DOT__peg_._269.
- H2O + ala-L-glu-L ⇌ L-Glutamate + L-Alanine in the cytosol. methionyl aminopeptidase, encoded by 47715__SBML_DOTdSBML_DOT__peg_._936 or (47715__SBML_DOTdSBML_DOT__peg_._1748 or 47715__SBML_DOTdSBML_DOT__peg_._2569).
- 2-Oxoglutarate + 4-Hydroxy-L-glutamate ⇌ L-Glutamate + 4-Hydroxy-2-oxoglutarate in the cytosol. 4-Hydroxy-L-glutamate:2-oxoglutarate aminotransferase (EC 2.6.1.23), encoded by 47715__SBML_DOTdSBML_DOT__peg_._2570 or 47715__SBML_DOTdSBML_DOT__peg_._38.
- ATP + L-Glutamate + H+ ⇌ ADP + L-Glutamyl 1-phosphate in the cytosol. ATP:L-glutamate 1-phosphotransferase (EC 2.7.2.13), encoded by 47715__SBML_DOTdSBML_DOT__peg_._1396.
- 41.2914 ATP + 0.00793966 NAD + 0.00793966 NADP + 0.00793966 CoA + 0.00793966 FAD + 0.00793966 Pyridoxal phosphate + 0.00793966 S-Adenosyl-L-methionine + 0.261005 L-Glutamate + 0.00793966 Heme + 0.00793966 Mn2+ + 0.409331 Glycine + 0.00793966 Zn2+ + 0.267561 L-Alanine + 0.0424026 GTP + 0.323695 L-Lysine + 0.148326 L-Aspartate + 0.00793966 GSH + 0.00793966 Sulfate + 0.193398 L-Arginine + 0.0261242 CTP + 0.261005 L-Glutamine + 0.216753 L-Serine + 0.00793966 TPP + 0.00793966 Cu2+ + 0.113498 L-Methionine + 0.0282247 UTP + 0.00793966 Ca2+ + 0.0544956 L-Tryptophan + 0.176189 L-Phenylalanine + 41.257 H+ + 0.11104 L-Tyrosine + 0.056954 L-Cysteine + 0.00793966 Tetrahydrofolate + 0.00793966 Cl- + 0.34746 L-Leucine + 0.0143428 dATP + 0.00793966 Putrescine + 0.0819482 L-Histidine + 0.161028 L-Proline + 0.148326 L-Asparagine + 0.00793966 Co2+ + 0.307716 L-Valine + 0.186842 L-Threonine + 0.00793966 Calomide + 0.00793966 10-Formyltetrahydrofolate + 0.00793966 K+ + 0.00793966 Riboflavin + 0.0125315 dGTP + 0.00793966 Mg + 0.00793966 Spermidine + 0.270429 L-Isoleucine + 0.00793966 5-Methyltetrahydrofolate + 0.0125315 dCTP + 0.0143428 TTP + 0.00793966 Siroheme + 0.00180606 Bactoprenyl diphosphate + 0.00793966 Fe2+ + 0.00793966 fe3 + 0.00180606 tcam + 0.00793966 ACP + 0.00793966 2-Demethylmenaquinone 8 + 0.00793966 Menaquinone 8 + 0.00858713 phosphatidylethanolamine dioctadecanoyl + 0.00858713 Phosphatidylglycerol dioctadecanoyl + 0.00793966 Ubiquinone-8 + 0.00180606 Peptidoglycan polymer (n subunits) + 0.00180606 glycerol teichoic acid (n=45), linked, unsubstituted + 0.00180606 glycerol teichoic acid (n=45), linked, D-ala substituted + 0.00180606 glycerol teichoic acid (n=45), linked, glucose substituted + 0.00858713 Diisoheptadecanoylphosphatidylethanolamine + 0.00858713 Dianteisoheptadecanoylphosphatidylethanolamine + 0.00858713 Diisoheptadecanoylphosphatidylglycerol + 0.00858713 Dianteisoheptadecanoylphosphatidylglycerol + 0.00180606 Stearoyllipoteichoic acid (n=24), linked, unsubstituted + 0.00180606 Isoheptadecanoyllipoteichoic acid (n=24), linked, unsubstituted + 0.00180606 Anteisoheptadecanoyllipoteichoic acid (n=24), linked, unsubstituted + 0.00180606 Stearoyllipoteichoic acid (n=24), linked, glucose substituted + 0.00180606 Isoheptadecanoyllipoteichoic acid (n=24), linked, glucose substituted + 0.00180606 Anteisoheptadecanoyllipoteichoic acid (n=24), linked, glucose substituted + 0.00180606 Stearoyllipoteichoic acid (n=24), linked, N-acetyl-D-glucosamine + 0.00180606 Isoheptadecanoyllipoteichoic acid (n=24), linked, N-acetyl-D-glucosamine + 0.00180606 Anteisoheptadecanoyllipoteichoic acid (n=24), linked, N-acetyl-D-glucosamine + 0.00180606 Stearoyllipoteichoic acid (n=24), linked, D-alanine substituted + 0.00180606 Isoheptadecanoyllipoteichoic acid (n=24), linked, D-alanine substituted + 0.00180606 Anteisoheptadecanoyllipoteichoic acid (n=24), linked, D-alanine substituted + 0.00858713 Stearoylcardiolipin (B. subtilis) + 0.00858713 Isoheptadecanoylcardiolipin (B. subtilis) + 0.00858713 Anteisoheptadecanoylcardiolipin (B. subtilis) + Protein biosynthesis + DNA replication + RNA transcription → 45.354 H2O + 41.257 ADP + 41.2491 Phosphate + 0.184895 PPi + 0.00793966 Dimethylbenzimidazole + 0.00793966 Cobinamide + Biomass + 0.00793966 apo-ACP + 0.00722423 Peptidoglycan polymer (n-1 subunits) in the cytosol. GramPositiveBiomass auto biomass, no gene assigned.
- Undecaprenyl-diphospho-N-acetylmuramoyl--N-acetylglucosamine-L-ala-D-glu-meso-2-6-diaminopimeloyl-D-ala-D-ala + Peptidoglycan polymer (n-1 subunits) ⇌ Bactoprenyl diphosphate + Peptidoglycan polymer (n subunits) in the cytosol. Peptidoglycan subunit synthesis, encoded by 47715__SBML_DOTdSBML_DOT__peg_._2069 or 47715__SBML_DOTdSBML_DOT__peg_._43 or 47715__SBML_DOTdSBML_DOT__peg_._745.
- Prenol-45n teichoic acid + Peptidoglycan polymer (n-1 subunits) → H+ + Undecaprenylphosphate + glycerol teichoic acid (n=45), linked, unsubstituted in the cytosol. Teichoic acid (unsubstituted) export (EC 3.6.3.40), no gene assigned.
- Prenol-45n teichoic acid-alanine substituted + Peptidoglycan polymer (n-1 subunits) → H+ + Undecaprenylphosphate + glycerol teichoic acid (n=45), linked, D-ala substituted in the cytosol. Teichoic acid (D-alanine substituted) export (EC 3.6.3.40), no gene assigned.
- Prenol-45n teichoic acid-glucose substituted + Peptidoglycan polymer (n-1 subunits) → H+ + Undecaprenylphosphate + glycerol teichoic acid (n=45), linked, glucose substituted in the cytosol. Teichoic acid (glucose substituted) export (EC 3.6.3.40), no gene assigned.
- H2O + ala-L-Thr-L ⇌ L-Alanine + L-Threonine in the cytosol. methionyl aminopeptidase, encoded by 47715__SBML_DOTdSBML_DOT__peg_._936 or (47715__SBML_DOTdSBML_DOT__peg_._1748 or 47715__SBML_DOTdSBML_DOT__peg_._2569).
- H2O + Ala-Gln ⇌ L-Alanine + L-Glutamine in the cytosol. aminopeptidase (EC 3.4.13.18), encoded by 47715__SBML_DOTdSBML_DOT__peg_._936 or (47715__SBML_DOTdSBML_DOT__peg_._1748 or 47715__SBML_DOTdSBML_DOT__peg_._2569).
- H2O + ala-L-asp-L ⇌ L-Alanine + L-Aspartate in the cytosol. aminopeptidase (EC 3.4.13.18), encoded by 47715__SBML_DOTdSBML_DOT__peg_._936 or (47715__SBML_DOTdSBML_DOT__peg_._1748 or 47715__SBML_DOTdSBML_DOT__peg_._2569).
- H2O + Ala-His ⇌ L-Alanine + L-Histidine in the cytosol. aminopeptidase (EC 3.4.13.18), encoded by 47715__SBML_DOTdSBML_DOT__peg_._936 or (47715__SBML_DOTdSBML_DOT__peg_._1748 or 47715__SBML_DOTdSBML_DOT__peg_._2569).
- H2O + H+ + met-L-ala-L ⇌ L-Alanine + L-Methionine in the cytosol. methionyl aminopeptidase, encoded by 47715__SBML_DOTdSBML_DOT__peg_._936 or (47715__SBML_DOTdSBML_DOT__peg_._1748 or 47715__SBML_DOTdSBML_DOT__peg_._2569).
- H2O + Gly-Met ⇌ Glycine + L-Methionine in the cytosol. aminopeptidase (EC 3.4.13.18), encoded by 47715__SBML_DOTdSBML_DOT__peg_._936 or (47715__SBML_DOTdSBML_DOT__peg_._1748 or 47715__SBML_DOTdSBML_DOT__peg_._2569).
- H2O + Gly-Leu ⇌ Glycine + L-Leucine in the cytosol. Gly-Leu aminopeptidase (EC 3.4.11.2), encoded by 47715__SBML_DOTdSBML_DOT__peg_._936 or (47715__SBML_DOTdSBML_DOT__peg_._1748 or 47715__SBML_DOTdSBML_DOT__peg_._2569).
- H2O + Glycodeoxycholate ⇌ Glycine + Deoxycholate in the cytosol. Glycodeoxycholate amidohydrolase (EC 3.5.1.24), encoded by 47715__SBML_DOTdSBML_DOT__peg_._957.
- H2O + gly-asn-L ⇌ Glycine + L-Asparagine in the cytosol. methionyl aminopeptidase, encoded by 47715__SBML_DOTdSBML_DOT__peg_._936 or (47715__SBML_DOTdSBML_DOT__peg_._1748 or 47715__SBML_DOTdSBML_DOT__peg_._2569).
- H2O + Taurodeoxycholate ⇌ Taurine + Deoxycholate in the cytosol. Taurodeoxycholate amidohydrolase (EC 3.5.1.24), encoded by 47715__SBML_DOTdSBML_DOT__peg_._957.
- H2O + H+ + N(alpha)-Benzyloxycarbonyl-L-leucine ⇌ CO2 + L-Leucine + Phenylcarbinol in the cytosol. N(alpha)-Benzyloxycarbonyl-L-leucine urethanehydrolase (EC 3.5.1.64), encoded by 47715__SBML_DOTdSBML_DOT__peg_._2326.
- H2O + 2 NAD + L-Histidinol ⇌ 2 NADH + 3 H+ + L-Histidine in the cytosol. L-Histidinol:NAD+ oxidoreductase (EC 1.1.1.23), encoded by 47715__SBML_DOTdSBML_DOT__peg_._87.
- ATP + L-Tyrosine + L-Cysteine + 1-deoxy-D-xylulose5-phosphate → H2O + CO2 + PPi + AMP + L-Alanine + 2 H+ + 4-Methyl-5--2-phosphoethyl-thiazole + 4-Hydroxy-benzylalcohol in the cytosol. thiazole phosphate synthesis, encoded by 47715__SBML_DOTdSBML_DOT__peg_._230.
- H2O + O-Acylcarnitine ⇌ Carboxylic acid + H+ + Carnitine in the cytosol. O-Acylcarnitine acylhydrolase (EC 3.1.1.28), encoded by 47715__SBML_DOTdSBML_DOT__peg_._1461.
- H2O + Acyl-CoA ⇌ CoA + Carboxylic acid + 2 H+ in the cytosol. Acyl-CoA hydrolase (EC 3.1.2.18, 3.1.2.19, 3.1.2.20), encoded by 47715__SBML_DOTdSBML_DOT__peg_._2404.
- 24 UDP-glucose + Palmitoyllipoteichoic acid (n=24), linked, unsubstituted ⇌ 24 UDP + Palmitoyllipoteichoic acid (n=24), linked, glucose substituted in the cytosol. palmitoyl-lipoteichoic acid synthesis (n=24), linked, glucose substituted (EC 2.4.1.52), encoded by 47715__SBML_DOTdSBML_DOT__peg_._2572 or 47715__SBML_DOTdSBML_DOT__peg_._2573 or 47715__SBML_DOTdSBML_DOT__peg_._2864 or 47715__SBML_DOTdSBML_DOT__peg_._2865 or 47715__SBML_DOTdSBML_DOT__peg_._370 or 47715__SBML_DOTdSBML_DOT__peg_._371.
- ATP + CoA + fa6 → PPi + AMP + fa6coa in the cytosol. FACOAL160(ISO) (EC 6.2.1.3), encoded by 47715__SBML_DOTdSBML_DOT__peg_._529.
- CoA + 2 H+ + 14-methyl-pentadecanoyl-ACP ⇌ fa6coa + ACP in the cytosol. 14-methyl-pentadecanoyl-ACP:[acyl-carrier-protein] transferase (EC 2.3.1.0), encoded by 47715__SBML_DOTdSBML_DOT__peg_._1211.
- CoA + Myristoyl-ACP ⇌ Myristoyl-CoA + ACP in the cytosol. [Acyl-carrier-protein] acetyltransferase, encoded by 47715__SBML_DOTdSBML_DOT__peg_._1211.
- CoA + H+ + Octodecanoyl-ACP ⇌ strcoa + ACP in the cytosol. stearyl-ACP:[acyl-carrier-protein] transferase (EC 2.3.1.3), encoded by 47715__SBML_DOTdSBML_DOT__peg_._1211.
- CoA + 2 H+ + 13-methyl-tetra-decanoyl-ACP ⇌ fa3coa + ACP in the cytosol. 13-methyl-tetra-decanoyl-ACP:[acyl-carrier-protein] transferase (EC 2.3.1.0), encoded by 47715__SBML_DOTdSBML_DOT__peg_._1211.
- 2-Methylbutyryl-CoA + ACP ⇌ CoA + H+ + 2-methylbutyryl-ACP in the cytosol. 2-methylbutanoyl-CoA:[acyl-carrier-protein] transferase (EC 2.3.1.0), encoded by 47715__SBML_DOTdSBML_DOT__peg_._1211.
- Malonyl-acyl-carrierprotein- + 2-methylbutyryl-ACP → CO2 + ACP + 4-methyl-3-oxo-hexanoyl-ACP in the cytosol. 4-methyl-3-oxo-hexanoyl-ACP:malonyl-[acyl-carrier-protein] C-acyltransferase (decarboxylating) (EC 2.3.1.0), encoded by 47715__SBML_DOTdSBML_DOT__peg_._1209 and 47715__SBML_DOTdSBML_DOT__peg_._1214.
- Isobutyryl-CoA + ACP ⇌ CoA + H+ + isobutyryl-ACP in the cytosol. 2-methylpropionyl-CoA:[acyl-carrier-protein] transferase (EC 2.3.1.0), encoded by 47715__SBML_DOTdSBML_DOT__peg_._1211.
- Malonyl-acyl-carrierprotein- + isobutyryl-ACP → CO2 + ACP + 4-methyl-3-oxo-pentanoyl-ACP in the cytosol. 2-methylpropionyl-ACP:malonyl-[acyl-carrier-protein] C-acyltransferase (decarboxylating) (EC 2.3.1.0), encoded by 47715__SBML_DOTdSBML_DOT__peg_._1209 and 47715__SBML_DOTdSBML_DOT__peg_._1214.
- CoA + 2 H+ + 14-methyl-hexa-decanoyl-ACP ⇌ fa12coa + ACP in the cytosol. 14-methyl-hexa-decanoyl-ACP:[acyl-carrier-protein] transferase (EC 2.3.1.0), encoded by 47715__SBML_DOTdSBML_DOT__peg_._1211.
- Glycerol-3-phosphate + fa12coa → CoA + 1-anteisoheptadecanoyl-sn-glycerol 3-phosphate in the cytosol. anteisoheptadecanoyl-glycerol-3-phosphate O-acyltransferase (EC 2.3.1.15), no gene assigned.
- fa12coa + 1-anteisoheptadecanoyl-sn-glycerol 3-phosphate → CoA + H+ + 1,2-dianteisoheptadecanoyl-sn-glycerol 3-phosphate in the cytosol. anteisoheptadecanoyl-1-acylglycerol-3-phosphate O-acyltransferase (EC 2.3.1.51), no gene assigned.
- ATP + 1,2-Dianteisoheptadecanoyl-sn-glycerol ⇌ ADP + 1,2-dianteisoheptadecanoyl-sn-glycerol 3-phosphate in the cytosol. anteisoheptadecanoyl-Diacylglycerol kinase (EC 2.7.1.107), encoded by 47715__SBML_DOTdSBML_DOT__peg_._2445.
- CTP + 1,2-dianteisoheptadecanoyl-sn-glycerol 3-phosphate ⇌ PPi + H+ + CDP-1,2-dianteisoheptadecanoylglycerol in the cytosol. anteisoheptadecanoyl-phosphatidate cytidylyltransferase (EC 2.7.7.41), encoded by 47715__SBML_DOTdSBML_DOT__peg_._2299.
- Glycerol-3-phosphate + CDP-1,2-dianteisoheptadecanoylglycerol ⇌ CMP + Dianteisoheptadecanoylphosphatidylglycerophosphate in the cytosol. anteisoheptadecanoyl-CDPdiacylglycerol:sn-glycerol-3-phosphate 3-phosphatidyltransferase (EC 2.7.8.5), encoded by 47715__SBML_DOTdSBML_DOT__peg_._1445.
- H2O + Dianteisoheptadecanoylphosphatidylglycerophosphate → Phosphate + H+ + Dianteisoheptadecanoylphosphatidylglycerol in the cytosol. anteisoheptadecanoyl-Phosphatidylglycerophosphate phosphohydrolase (EC 3.1.3.27), no gene assigned.
- 2 Dianteisoheptadecanoylphosphatidylglycerol → Glycerol + Anteisoheptadecanoylcardiolipin (B. subtilis) in the cytosol. anteisoheptadecanoyl-cardiolipin synthase, no gene assigned.
- H2O + Glycerophosphoglycerol ⇌ H+ + Glycerol-3-phosphate + Glycerol in the cytosol. Glycerophosphodiester phosphodiesterase (Glycerophosphoglycerol) (EC 3.1.4.46), encoded by 47715__SBML_DOTdSBML_DOT__peg_._1507 or 47715__SBML_DOTdSBML_DOT__peg_._2076 or 47715__SBML_DOTdSBML_DOT__peg_._749.
- Glycerol-3-phosphate + CDP-1,2-diisopentadecanoylglycerol ⇌ CMP + Diisopentadecanoylphosphatidylglycerophosphate in the cytosol. isopentadecanoyl-CDPdiacylglycerol:sn-glycerol-3-phosphate 3-phosphatidyltransferase (EC 2.7.8.5), encoded by 47715__SBML_DOTdSBML_DOT__peg_._1445.
- Glycerol-3-phosphate + CDP-1,2-dianteisopentadecanoylglycerol ⇌ CMP + Dianteisopentadecanoylphosphatidylglycerophosphate in the cytosol. anteisopentadecanoyl-CDPdiacylglycerol:sn-glycerol-3-phosphate 3-phosphatidyltransferase (EC 2.7.8.5), encoded by 47715__SBML_DOTdSBML_DOT__peg_._1445.
- Glycerol-3-phosphate + CDP-1,2-dihexadecanoylglycerol ⇌ CMP + Phosphatidylglycerophosphate dihexadecanoyl in the cytosol. Phosphatidylglycerol synthase (n-C16:0) (EC 2.7.8.5), encoded by 47715__SBML_DOTdSBML_DOT__peg_._1445.
- Glycerol-3-phosphate + CDP-1,2-dioctadec-11-enoylglycerol ⇌ CMP + Phosphatidylglycerophosphate dioctadec-11-enoyl in the cytosol. Phosphatidylglycerol synthase (n-C18:1) (EC 2.7.8.5), encoded by 47715__SBML_DOTdSBML_DOT__peg_._1445.
- Glycerol-3-phosphate + CDP-1,2-diisohexadecanoylglycerol ⇌ CMP + Diisohexadecanoylphosphatidylglycerophosphate in the cytosol. isohexadecanoyl-CDPdiacylglycerol:sn-glycerol-3-phosphate 3-phosphatidyltransferase (EC 2.7.8.5), encoded by 47715__SBML_DOTdSBML_DOT__peg_._1445.
- Glycerol-3-phosphate + Menaquinone 8 → Glycerone-phosphate + Menaquinol 8 in the cytosol. glycerol-3-phosphate dehydrogenase (menaquinone-8) (EC 1.1.99.5), encoded by 47715__SBML_DOTdSBML_DOT__peg_._589.
- Glycerol-3-phosphate + CDP-1,2-dioctadecanoylglycerol ⇌ CMP + Phosphatidylglycerophosphate dioctadecanoyl in the cytosol. Phosphatidylglycerol synthase (n-C18:0) (EC 2.7.8.5), encoded by 47715__SBML_DOTdSBML_DOT__peg_._1445.
- Glycerol-3-phosphate + CDP-1,2-ditetradec-7-enoylglycerol ⇌ CMP + Phosphatidylglycerophosphate ditetradec-7-enoyl in the cytosol. Phosphatidylglycerol synthase (n-C14:1) (EC 2.7.8.5), encoded by 47715__SBML_DOTdSBML_DOT__peg_._1445.
- Glycerol-3-phosphate + CDP-1,2-ditetradecanoylglycerol ⇌ CMP + Phosphatidylglycerophosphate ditetradecanoyl in the cytosol. Phosphatidylglycerol synthase (n-C14:0) (EC 2.7.8.5), encoded by 47715__SBML_DOTdSBML_DOT__peg_._1445.
- Glycerol-3-phosphate + CDP-1,2-diisoheptadecanoylglycerol ⇌ CMP + Diisoheptadecanoylphosphatidylglycerophosphate in the cytosol. isoheptadecanoyl-CDPdiacylglycerol:sn-glycerol-3-phosphate 3-phosphatidyltransferase (EC 2.7.8.5), encoded by 47715__SBML_DOTdSBML_DOT__peg_._1445.
- H2O + Diisoheptadecanoylphosphatidylglycerophosphate → Phosphate + H+ + Diisoheptadecanoylphosphatidylglycerol in the cytosol. isoheptadecanoyl-Phosphatidylglycerophosphate phosphohydrolase (EC 3.1.3.27), no gene assigned.
- 2 Diisoheptadecanoylphosphatidylglycerol → Glycerol + Isoheptadecanoylcardiolipin (B. subtilis) in the cytosol. isoheptadecanoyl-cardiolipin synthase, no gene assigned.
- Glycerol-3-phosphate + CDP-1,2-diisotetradecanoylglycerol ⇌ CMP + Diisotetradecanoylphosphatidylglycerophosphate in the cytosol. isotetradecanoyl-CDPdiacylglycerol:sn-glycerol-3-phosphate 3-phosphatidyltransferase (EC 2.7.8.5), encoded by 47715__SBML_DOTdSBML_DOT__peg_._1445.
- Glycerol-3-phosphate + CDP-1,2-didodecanoylglycerol ⇌ CMP + Phosphatidylglycerophosphate didodecanoyl in the cytosol. Phosphatidylglycerol synthase (n-C12:0) (EC 2.7.8.5), encoded by 47715__SBML_DOTdSBML_DOT__peg_._1445.
- Glycerol-3-phosphate + CDP-1,2-dihexadec-9-enoylglycerol ⇌ CMP + Phosphatidylglycerophosphate dihexadec-9-enoyl in the cytosol. Phosphatidylglycerol synthase (n-C16:1) (EC 2.7.8.5), encoded by 47715__SBML_DOTdSBML_DOT__peg_._1445.
- 2 H+ + Glycerol-3-phosphate + ocdca → H2O + 2-octadecanoyl-sn-glycerol 3-phosphate in the cytosol. Lysophospholipase L2 (2-acylglycerophosphotidate, n-C18:0) (EC 3.1.1.5), no gene assigned.
- H+ + ocdca + 2-octadecanoyl-sn-glycerol 3-phosphate → H2O + 1,2-dioctadecanoyl-sn-glycerol 3-phosphate in the cytosol. Phospholipase A1 (phosphatidate, n-C18:0) (periplasm) (EC 3.1.1.32), no gene assigned.
- CTP + 1,2-dioctadecanoyl-sn-glycerol 3-phosphate ⇌ PPi + H+ + CDP-1,2-dioctadecanoylglycerol in the cytosol. CDP-diacylglycerol synthetase (n-C18:0) (EC 2.7.7.41), encoded by 47715__SBML_DOTdSBML_DOT__peg_._2299.
- ATP + 1,2-Diacyl-sn-glycerol dioctadecanoyl ⇌ ADP + 1,2-dioctadecanoyl-sn-glycerol 3-phosphate in the cytosol. diacylglycerol kinase (n-C18:0) (EC 2.7.1.107), encoded by 47715__SBML_DOTdSBML_DOT__peg_._2445.
- Glycerol-3-phosphate + fa11coa → CoA + 1-isoheptadecanoyl-sn-glycerol 3-phosphate in the cytosol. isoheptadecanoyl-glycerol-3-phosphate O-acyltransferase (EC 2.3.1.15), no gene assigned.
- fa11coa + 1-isoheptadecanoyl-sn-glycerol 3-phosphate → CoA + H+ + 1,2-diisoheptadecanoyl-sn-glycerol 3-phosphate in the cytosol. isoheptadecanoyl-1-acylglycerol-3-phosphate O-acyltransferase (EC 2.3.1.51), no gene assigned.
- ATP + 1,2-Diisoheptadecanoyl-sn-glycerol ⇌ ADP + 1,2-diisoheptadecanoyl-sn-glycerol 3-phosphate in the cytosol. isoheptadecanoyl-Diacylglycerol kinase (EC 2.7.1.107), encoded by 47715__SBML_DOTdSBML_DOT__peg_._2445.
- CTP + 1,2-diisoheptadecanoyl-sn-glycerol 3-phosphate ⇌ PPi + H+ + CDP-1,2-diisoheptadecanoylglycerol in the cytosol. isoheptadecanoyl-phosphatidate cytidylyltransferase (EC 2.7.7.41), encoded by 47715__SBML_DOTdSBML_DOT__peg_._2299.
- L-Serine + CDP-1,2-diisoheptadecanoylglycerol → CMP + 2 H+ + Diisoheptadecanoylphosphatidylserine in the cytosol. isoheptadecanoyl-CDPdiacylglycerol-serine O-phosphatidyltransferase (EC 2.7.8.8), no gene assigned.
- 2 H+ + Diisoheptadecanoylphosphatidylserine → CO2 + Diisoheptadecanoylphosphatidylethanolamine in the cytosol. isoheptadecanoyl-phosphatidylserine decarboxylase (EC 4.1.1.65), no gene assigned.
- L-Serine + CDP-1,2-dianteisoheptadecanoylglycerol → CMP + 2 H+ + Dianteisoheptadecanoylphosphatidylserine in the cytosol. anteisoheptadecanoyl-CDPdiacylglycerol-serine O-phosphatidyltransferase (EC 2.7.8.8), no gene assigned.
- 2 H+ + Dianteisoheptadecanoylphosphatidylserine → CO2 + Dianteisoheptadecanoylphosphatidylethanolamine in the cytosol. anteisoheptadecanoyl-phosphatidylserine decarboxylase (EC 4.1.1.65), no gene assigned.
- CoA + 2 H+ + 12-methyl-tetra-decanoyl-ACP ⇌ fa4coa + ACP in the cytosol. 12-methyl-tetra-decanoyl-ACP:[acyl-carrier-protein] transferase (EC 2.3.1.0), encoded by 47715__SBML_DOTdSBML_DOT__peg_._1211.
- CoA + 2 H+ + 12-methyl-tridecanoyl-ACP ⇌ fa1coa + ACP in the cytosol. 12-methyl-tridecanoyl-ACP:[acyl-carrier-protein] transferase (EC 2.3.1.0), encoded by 47715__SBML_DOTdSBML_DOT__peg_._1211.
- CoA + 2 H+ + 15-methyl-hexa-decanoyl-ACP ⇌ fa11coa + ACP in the cytosol. 15-methyl-hexa-decanoyl-ACP:[acyl-carrier-protein] transferase (EC 2.3.1.0), encoded by 47715__SBML_DOTdSBML_DOT__peg_._1211.
- Isovaleryl-CoA + ACP ⇌ CoA + H+ + isovaleryl-ACP in the cytosol. 3-methylbutanoyl-CoA:[acyl-carrier-protein] transferase (EC 2.3.1.0), encoded by 47715__SBML_DOTdSBML_DOT__peg_._1211.
- Malonyl-acyl-carrierprotein- + isovaleryl-ACP → CO2 + ACP + 5-methyl-3-oxo-hexanoyl-ACP in the cytosol. 3-methylbutanoyl-ACP:malonyl-[acyl-carrier-protein] C-acyltransferase (decarboxylating) (EC 2.3.1.0), encoded by 47715__SBML_DOTdSBML_DOT__peg_._1209 and 47715__SBML_DOTdSBML_DOT__peg_._1214.
- NADPH + H+ + 5-methyl-3-oxo-hexanoyl-ACP → NADP + 5-methyl-3-hydroxy-hexanoyl-ACP in the cytosol. 5-methyl-3-oxo-hexanoyl-ACP:NADP+ oxidoreductase (EC 1.1.1.0), no gene assigned.
- 5-methyl-3-hydroxy-hexanoyl-ACP → H2O + 5-methyl-trans-hex-2-enoyl-ACP in the cytosol. 5-methyl-3-hydroxy-hexanoyl-ACP hydro-lyase (EC 4.2.1.0), no gene assigned.
- NADPH + H+ + 5-methyl-trans-hex-2-enoyl-ACP → NADP + 5-methyl-hexanoyl-ACP in the cytosol. 5-methyl-trans-hex-2-enoyl-ACP:NADP+ oxidoreductase (A-specific) (EC 1.3.1.0), no gene assigned.
- Malonyl-acyl-carrierprotein- + 5-methyl-hexanoyl-ACP → CO2 + ACP + 7-methyl-3-oxo-octanoyl-ACP in the cytosol. 5-methyl-hexanoyl-ACP:malonyl-[acyl-carrier-protein] C-acyltransferase (decarboxylating) (EC 2.3.1.0), encoded by 47715__SBML_DOTdSBML_DOT__peg_._1209 and 47715__SBML_DOTdSBML_DOT__peg_._1214.
- NADPH + H+ + 7-methyl-3-oxo-octanoyl-ACP → NADP + 7-methyl-3-hydroxy-octanoyl-ACP in the cytosol. 7-methyl-3-oxo-octanoyl-ACP:NADP+ oxidoreductase (EC 1.1.1.0), no gene assigned.
- 7-methyl-3-hydroxy-octanoyl-ACP → H2O + 7-methyl-trans-oct-2-enoyl-ACP in the cytosol. 7-methyl-3-hydroxy-octanoyl-ACP hydro-lyase (EC 4.2.1.0), no gene assigned.
- NADPH + H+ + 7-methyl-trans-oct-2-enoyl-ACP → NADP + 7-methyl-octanoyl-ACP in the cytosol. 7-methyl-trans-oct-2-enoyl-ACP:NADP+ oxidoreductase (A-specific) (EC 1.3.1.0), no gene assigned.
- Malonyl-acyl-carrierprotein- + 7-methyl-octanoyl-ACP → CO2 + ACP + 9-methyl-3-oxo-decanoyl-ACP in the cytosol. 7-methyl-octanoyl-ACP:malonyl-[acyl-carrier-protein] C-acyltransferase (decarboxylating) (EC 2.3.1.0), encoded by 47715__SBML_DOTdSBML_DOT__peg_._1209 and 47715__SBML_DOTdSBML_DOT__peg_._1214.
- NADPH + H+ + 9-methyl-3-oxo-decanoyl-ACP → NADP + 9-methyl-3-hydroxy-decanoyl-ACP in the cytosol. 9-methyl-3-oxo-decanoyl-ACP:NADP+ oxidoreductase (EC 1.1.1.0), no gene assigned.
- 9-methyl-3-hydroxy-decanoyl-ACP → H2O + 9-methyl-trans-dec-2-enoyl-ACP in the cytosol. 9-methyl-3-hydroxy-decanoyl-ACP hydro-lyase (EC 4.2.1.0), no gene assigned.
- NADPH + H+ + 9-methyl-trans-dec-2-enoyl-ACP → NADP + 9-methyl-decanoyl-ACP in the cytosol. 9-methyl-trans-dec-2-enoyl-ACP:NADP+ oxidoreductase (A-specific) (EC 1.3.1.0), no gene assigned.
- Malonyl-acyl-carrierprotein- + 9-methyl-decanoyl-ACP → CO2 + ACP + 11-methyl-3-oxo-dodecanoyl-ACP in the cytosol. 9-methyl-decanoyl-ACP:malonyl-[acyl-carrier-protein] C-acyltransferase (decarboxylating) (EC 2.3.1.0), encoded by 47715__SBML_DOTdSBML_DOT__peg_._1209 and 47715__SBML_DOTdSBML_DOT__peg_._1214.
- NADPH + H+ + 11-methyl-3-oxo-dodecanoyl-ACP → NADP + 11-methyl-3-hydroxy-dodecanoyl-ACP in the cytosol. 11-methyl-3-oxo-dodecanoyl-ACP:NADP+ oxidoreductase (EC 1.1.1.0), no gene assigned.
- 11-methyl-3-hydroxy-dodecanoyl-ACP → H2O + 11-methyl-trans-dodec-2-enoyl-ACP in the cytosol. 11-methyl-3-hydroxy-dodecanoyl-ACP hydro-lyase (EC 4.2.1.0), no gene assigned.
- NADPH + H+ + 11-methyl-trans-dodec-2-enoyl-ACP → NADP + 11-methyl-dodecanoyl-ACP in the cytosol. 11-methyl-trans-dodec-2-enoyl-ACP:NADP+ oxidoreductase (A-specific) (EC 1.3.1.0), no gene assigned.
- Malonyl-acyl-carrierprotein- + 11-methyl-dodecanoyl-ACP → CO2 + ACP + 13-methyl-3-oxo-tetra-decanoyl-ACP in the cytosol. 11-methyl-dodecanoyl-ACP:malonyl-[acyl-carrier-protein] C-acyltransferase (decarboxylating) (EC 2.3.1.0), encoded by 47715__SBML_DOTdSBML_DOT__peg_._1209 and 47715__SBML_DOTdSBML_DOT__peg_._1214.
- NADPH + H+ + 13-methyl-3-oxo-tetra-decanoyl-ACP → NADP + 13-methyl-3-hydroxy-tetra-decanoyl-ACP in the cytosol. 13-methyl-3-oxo-tetra-decanoyl-ACP:NADP+ oxidoreductase (EC 1.1.1.0), no gene assigned.
- 13-methyl-3-hydroxy-tetra-decanoyl-ACP → H2O + 13-methyl-trans-tetra-dec-2-enoyl-ACP in the cytosol. 13-methyl-3-hydroxy-tetra-decanoyl-ACP hydro-lyase (EC 4.2.1.0), no gene assigned.
- NADPH + H+ + 13-methyl-trans-tetra-dec-2-enoyl-ACP → NADP + 13-methyl-tetra-decanoyl-ACP in the cytosol. 13-methyl-trans-tetra-dec-2-enoyl-ACP:NADP+ oxidoreductase (A-specific) (EC 1.3.1.0), no gene assigned.
- Malonyl-acyl-carrierprotein- + 13-methyl-tetra-decanoyl-ACP → CO2 + ACP + 15-methyl-3-oxo-hexa-decanoyl-ACP in the cytosol. 13-methyl-tetra-decanoyl-ACP:malonyl-[acyl-carrier-protein] C-acyltransferase (decarboxylating) (EC 2.3.1.0), encoded by 47715__SBML_DOTdSBML_DOT__peg_._1209 and 47715__SBML_DOTdSBML_DOT__peg_._1214.
- NADPH + H+ + 15-methyl-3-oxo-hexa-decanoyl-ACP → NADP + 15-methyl-3-hydroxy-hexa-decanoyl-ACP in the cytosol. 15-methyl-3-oxo-hexa-decanoyl-ACP:NADP+ oxidoreductase (EC 1.1.1.0), no gene assigned.
- 15-methyl-3-hydroxy-hexa-decanoyl-ACP → H2O + 15-methyl-trans-hexa-dec-2-enoyl-ACP in the cytosol. 15-methyl-3-hydroxy-hexa-decanoyl-ACP hydro-lyase (EC 4.2.1.0), no gene assigned.
- NADPH + H+ + 15-methyl-trans-hexa-dec-2-enoyl-ACP → NADP + 15-methyl-hexa-decanoyl-ACP in the cytosol. 15-methyl-trans-hexa-dec-2-enoyl-ACP:NADP+ oxidoreductase (A-specific) (EC 1.3.1.0), no gene assigned.
- NADPH + H+ + 4-methyl-3-oxo-hexanoyl-ACP → NADP + 4-methyl-3-hydroxy-hexanoyl-ACP in the cytosol. 4-methyl-3-oxo-hexanoyl-ACP:NADP+ oxidoreductase (EC 1.1.1.0), no gene assigned.
- 4-methyl-3-hydroxy-hexanoyl-ACP → H2O + 4-methyl-trans-hex-2-enoyl-ACP in the cytosol. 4-methyl-3-hydroxy-hexanoyl-ACP hydro-lyase (EC 4.2.1.0), no gene assigned.
- NADPH + H+ + 4-methyl-trans-hex-2-enoyl-ACP → NADP + 4-methyl-hexanoyl-ACP in the cytosol. 4-methyl-trans-hex-2-enoyl-ACP:NADP+ oxidoreductase (A-specific) (EC 1.3.1.0), no gene assigned.
- Malonyl-acyl-carrierprotein- + 4-methyl-hexanoyl-ACP → CO2 + ACP + 6-methyl-3-oxo-octanoyl-ACP in the cytosol. 4-methyl-hexanoyl-ACP:malonyl-[acyl-carrier-protein] C-acyltransferase (decarboxylating) (EC 2.3.1.0), encoded by 47715__SBML_DOTdSBML_DOT__peg_._1209 and 47715__SBML_DOTdSBML_DOT__peg_._1214.
- NADPH + H+ + 6-methyl-3-oxo-octanoyl-ACP → NADP + 6-methyl-3-hydroxy-octanoyl-ACP in the cytosol. 6-methyl-3-oxo-octanoyl-ACP:NADP+ oxidoreductase (EC 1.1.1.0), no gene assigned.
- 6-methyl-3-hydroxy-octanoyl-ACP → H2O + 6-methyl-trans-oct-2-enoyl-ACP in the cytosol. 6-methyl-3-hydroxy-octanoyl-ACP hydro-lyase (EC 4.2.1.0), no gene assigned.
- NADPH + H+ + 6-methyl-trans-oct-2-enoyl-ACP → NADP + 6-methyl-octanoyl-ACP in the cytosol. 6-methyl-trans-oct-2-enoyl-ACP:NADP+ oxidoreductase (A-specific) (EC 1.3.1.0), no gene assigned.
- Malonyl-acyl-carrierprotein- + 6-methyl-octanoyl-ACP → CO2 + ACP + 8-methyl-3-oxo-decanoyl-ACP in the cytosol. 6-methyl-octanoyl-ACP:malonyl-[acyl-carrier-protein] C-acyltransferase (decarboxylating) (EC 2.3.1.0), encoded by 47715__SBML_DOTdSBML_DOT__peg_._1209 and 47715__SBML_DOTdSBML_DOT__peg_._1214.
- NADPH + H+ + 8-methyl-3-oxo-decanoyl-ACP → NADP + 8-methyl-3-hydroxy-decanoyl-ACP in the cytosol. 8-methyl-3-oxo-decanoyl-ACP:NADP+ oxidoreductase (EC 1.1.1.0), no gene assigned.
- 8-methyl-3-hydroxy-decanoyl-ACP → H2O + 8-methyl-trans-dec-2-enoyl-ACP in the cytosol. 8-methyl-3-hydroxy-decanoyl-ACP hydro-lyase (EC 4.2.1.0), no gene assigned.
- NADPH + H+ + 8-methyl-trans-dec-2-enoyl-ACP → NADP + 8-methyl-decanoyl-ACP in the cytosol. 8-methyl-trans-dec-2-enoyl-ACP:NADP+ oxidoreductase (A-specific) (EC 1.3.1.0), no gene assigned.
- Malonyl-acyl-carrierprotein- + 8-methyl-decanoyl-ACP → CO2 + ACP + 10-methyl-3-oxo-dodecanoyl-ACP in the cytosol. 8-methyl-decanoyl-ACP:malonyl-[acyl-carrier-protein] C-acyltransferase (decarboxylating) (EC 2.3.1.0), encoded by 47715__SBML_DOTdSBML_DOT__peg_._1209 and 47715__SBML_DOTdSBML_DOT__peg_._1214.
- NADPH + H+ + 10-methyl-3-oxo-dodecanoyl-ACP → NADP + 10-methyl-3-hydroxy-dodecanoyl-ACP in the cytosol. 10-methyl-3-oxo-dodecanoyl-ACP:NADP+ oxidoreductase (EC 1.1.1.0), no gene assigned.
- 10-methyl-3-hydroxy-dodecanoyl-ACP → H2O + 10-methyl-trans-dodec-2-enoyl-ACP in the cytosol. 10-methyl-3-hydroxy-dodecanoyl-ACP hydro-lyase (EC 4.2.1.0), no gene assigned.
- NADPH + H+ + 10-methyl-trans-dodec-2-enoyl-ACP → NADP + 10-methyl-dodecanoyl-ACP in the cytosol. 10-methyl-trans-dodec-2-enoyl-ACP:NADP+ oxidoreductase (A-specific) (EC 1.3.1.0), no gene assigned.
- Malonyl-acyl-carrierprotein- + 10-methyl-dodecanoyl-ACP → CO2 + ACP + 12-methyl-3-oxo-tetra-decanoyl-ACP in the cytosol. 10-methyl-dodecanoyl-ACP:malonyl-[acyl-carrier-protein] C-acyltransferase (decarboxylating) (EC 2.3.1.0), encoded by 47715__SBML_DOTdSBML_DOT__peg_._1209 and 47715__SBML_DOTdSBML_DOT__peg_._1214.
- NADPH + H+ + 12-methyl-3-oxo-tetra-decanoyl-ACP → NADP + 12-methyl-3-hydroxy-tetra-decanoyl-ACP in the cytosol. 12-methyl-3-oxo-tetra-decanoyl-ACP:NADP+ oxidoreductase (EC 1.1.1.0), no gene assigned.
- 12-methyl-3-hydroxy-tetra-decanoyl-ACP → H2O + 12-methyl-trans-tetra-dec-2-enoyl-ACP in the cytosol. 12-methyl-3-hydroxy-tetra-decanoyl-ACP hydro-lyase (EC 4.2.1.0), no gene assigned.
- NADPH + H+ + 12-methyl-trans-tetra-dec-2-enoyl-ACP → NADP + 12-methyl-tetra-decanoyl-ACP in the cytosol. 12-methyl-trans-tetra-dec-2-enoyl-ACP:NADP+ oxidoreductase (A-specific) (EC 1.3.1.0), no gene assigned.
- Malonyl-acyl-carrierprotein- + 12-methyl-tetra-decanoyl-ACP → CO2 + ACP + 14-methyl-3-oxo-hexa-decanoyl-ACP in the cytosol. 12-methyl-tetra-decanoyl-ACP:malonyl-[acyl-carrier-protein] C-acyltransferase (decarboxylating) (EC 2.3.1.0), encoded by 47715__SBML_DOTdSBML_DOT__peg_._1209 and 47715__SBML_DOTdSBML_DOT__peg_._1214.
- NADPH + H+ + 14-methyl-3-oxo-hexa-decanoyl-ACP → NADP + 14-methyl-3-hydroxy-hexa-decanoyl-ACP in the cytosol. 14-methyl-3-oxo-hexa-decanoyl-ACP:NADP+ oxidoreductase (EC 1.1.1.0), no gene assigned.
- 14-methyl-3-hydroxy-hexa-decanoyl-ACP → H2O + 14-methyl-trans-hexa-dec-2-enoyl-ACP in the cytosol. 14-methyl-3-hydroxy-hexa-decanoyl-ACP hydro-lyase (EC 4.2.1.0), no gene assigned.
- NADPH + H+ + 14-methyl-trans-hexa-dec-2-enoyl-ACP → NADP + 14-methyl-hexa-decanoyl-ACP in the cytosol. 14-methyl-trans-hexa-dec-2-enoyl-ACP:NADP+ oxidoreductase (A-specific) (EC 1.3.1.0), no gene assigned.
- → DNA replication in the cytosol. DNA replication, encoded by (47715__SBML_DOTdSBML_DOT__peg_._2337 or 47715__SBML_DOTdSBML_DOT__peg_._2339 or 47715__SBML_DOTdSBML_DOT__peg_._2344 or 47715__SBML_DOTdSBML_DOT__peg_._991) and 47715__SBML_DOTdSBML_DOT__peg_._110 and 47715__SBML_DOTdSBML_DOT__peg_._111 and 47715__SBML_DOTdSBML_DOT__peg_._118 and 47715__SBML_DOTdSBML_DOT__peg_._139 and 47715__SBML_DOTdSBML_DOT__peg_._150 and 47715__SBML_DOTdSBML_DOT__peg_._151 and 47715__SBML_DOTdSBML_DOT__peg_._158 and 47715__SBML_DOTdSBML_DOT__peg_._1711 and 47715__SBML_DOTdSBML_DOT__peg_._1732 and 47715__SBML_DOTdSBML_DOT__peg_._1893 and 47715__SBML_DOTdSBML_DOT__peg_._194 and 47715__SBML_DOTdSBML_DOT__peg_._2040 and 47715__SBML_DOTdSBML_DOT__peg_._2345 and 47715__SBML_DOTdSBML_DOT__peg_._2346 and 47715__SBML_DOTdSBML_DOT__peg_._2350 and 47715__SBML_DOTdSBML_DOT__peg_._2351 and 47715__SBML_DOTdSBML_DOT__peg_._344 and 47715__SBML_DOTdSBML_DOT__peg_._350.
- ATP + Guanidinoethyl methyl phosphate ⇌ ADP + H+ + N'-Phosphoguanidinoethyl methyl phosphate in the cytosol. ATP:guanidinoethyyl-methyl-phosphate phosphotransferase (EC 2.7.3.7), encoded by 47715__SBML_DOTdSBML_DOT__peg_._855.
- ATP + H+ + ribose-5-phosphate ⇌ ADP + Ribose 1,5-bisphosphate in the cytosol. ATP:D-ribose-5-phosphate 1-phosphotransferase (EC 2.7.1.18), encoded by 47715__SBML_DOTdSBML_DOT__peg_._1060.
- 24 UDP-glucose + Isopentadecanoyllipoteichoic acid (n=24), linked, unsubstituted ⇌ 24 UDP + Isopentadecanoyllipoteichoic acid (n=24), linked, glucose substituted in the cytosol. isopentadecanoyl-lipoteichoic acid synthesis (n=24), linked, glucose substituted (EC 2.4.1.52), encoded by 47715__SBML_DOTdSBML_DOT__peg_._2572 or 47715__SBML_DOTdSBML_DOT__peg_._2573 or 47715__SBML_DOTdSBML_DOT__peg_._2864 or 47715__SBML_DOTdSBML_DOT__peg_._2865 or 47715__SBML_DOTdSBML_DOT__peg_._370 or 47715__SBML_DOTdSBML_DOT__peg_._371.
- CMP-N-acetylneuraminate + GT1a ⇌ CMP + H+ + GQ1 in the cytosol. rxn03463 (EC 2.4.99.8), encoded by 47715__SBML_DOTdSBML_DOT__peg_._1741.
- Neu5Ac + GT1b ⇌ H2O + GQ1 in the cytosol. Acylneuraminyl hydrolase (EC 3.2.1.18), encoded by 47715__SBML_DOTdSBML_DOT__peg_._633.
- H2O + LACT ⇌ D-Glucose + Galactose in the cytosol. Lactose galactohydrolase (EC 3.2.1.108, 3.2.1.23), encoded by 47715__SBML_DOTdSBML_DOT__peg_._2532 or 47715__SBML_DOTdSBML_DOT__peg_._2532.
- H2O + Maltopentaose ⇌ D-Glucose + Maltotetraose in the cytosol. Maltodextrin glucosidase (maltopentaose), encoded by 47715__SBML_DOTdSBML_DOT__peg_._2715.
- 2 H+ + 2 Glucose-1-phosphate ⇌ D-Glucose + D-glucose-1,6-biphosphate in the cytosol. D-Glucose-1-phosphate:D-glucose-1-phosphate 6-phosphotransferase (EC 2.7.1.41), encoded by 47715__SBML_DOTdSBML_DOT__peg_._1343 or 47715__SBML_DOTdSBML_DOT__peg_._1350.
- H2O + Maltohexaose ⇌ D-Glucose + Maltopentaose in the cytosol. Maltodextrin glucosidase (maltohexaose), encoded by 47715__SBML_DOTdSBML_DOT__peg_._2715.
- H2O + Maltotetraose ⇌ D-Glucose + Amylotriose in the cytosol. Maltodextrin glucosidase (maltotetraose), encoded by 47715__SBML_DOTdSBML_DOT__peg_._2715.
- D-Glucose ⇌ D-Fructose in the cytosol. D-glucose aldose-ketose-isomerase (EC 5.3.1.5), encoded by 47715__SBML_DOTdSBML_DOT__peg_._1031 or 47715__SBML_DOTdSBML_DOT__peg_._968.
- ATP + D-Fructose ⇌ ADP + H+ + D-fructose-6-phosphate in the cytosol. ATP:D-fructose 6-phosphotransferase (EC 2.7.1.1, 2.7.1.4), encoded by 47715__SBML_DOTdSBML_DOT__peg_._2929.
- ITP + D-fructose-6-phosphate ⇌ H+ + IDP + D-fructose-1,6-bisphosphate in the cytosol. ITP:D-fructose-6-phosphate 1-phosphotransferase (EC 2.7.1.11), encoded by 47715__SBML_DOTdSBML_DOT__peg_._1114.
- UTP + D-fructose-6-phosphate ⇌ UDP + H+ + D-fructose-1,6-bisphosphate in the cytosol. UTP:D-fructose-6-phosphate 1-phosphotransferase (EC 2.7.1.11), encoded by 47715__SBML_DOTdSBML_DOT__peg_._1114.
- ADP + D-fructose-6-phosphate ⇌ AMP + 2 H+ + D-fructose-1,6-bisphosphate in the cytosol. ADP:D-fructose-6-phosphate 1-phosphotransferase (EC 2.7.1.146), encoded by 47715__SBML_DOTdSBML_DOT__peg_._2544.
- CTP + D-fructose-6-phosphate ⇌ H+ + CDP + D-fructose-1,6-bisphosphate in the cytosol. CTP:D-fructose-6-phosphate 1-phosphotransferase (EC 2.7.1.11), encoded by 47715__SBML_DOTdSBML_DOT__peg_._1114.
- NAD + D-mannitol-1-phosphate ⇌ NADH + H+ + D-fructose-6-phosphate in the cytosol. D-Mannitol-1-phosphate:NAD+ 5-oxidoreductase (EC 1.1.1.17), encoded by 47715__SBML_DOTdSBML_DOT__peg_._2181 or 47715__SBML_DOTdSBML_DOT__peg_._2181.
- D-mannose-6-phosphate ⇌ D-fructose-6-phosphate in the cytosol. D-mannose-6-phosphate aldose-ketose-isomerase (EC 5.3.1.8), encoded by 47715__SBML_DOTdSBML_DOT__peg_._2527.
- D-glucose-6-phosphate ⇌ D-fructose-6-phosphate in the cytosol. D-glucose-6-phosphate aldose-ketose-isomerase (EC 5.3.1.9), encoded by 47715__SBML_DOTdSBML_DOT__peg_._1031 or 47715__SBML_DOTdSBML_DOT__peg_._968.
- H2O + Maltoheptaose ⇌ D-Glucose + Maltohexaose in the cytosol. Maltodextrin glucosidase (maltoheptaose), encoded by 47715__SBML_DOTdSBML_DOT__peg_._2715.
- H2O + alpha-Methyl-D-glucoside ⇌ D-Glucose + Methanol in the cytosol. beta-glucosidase (methyl-alpha-D-glucoside) (EC 3.2.1.21), encoded by 47715__SBML_DOTdSBML_DOT__peg_._633.
- H2O + beta-Methylglucoside ⇌ D-Glucose + Methanol in the cytosol. beta-glucosidase (EC 3.2.1.21), encoded by 47715__SBML_DOTdSBML_DOT__peg_._633.
- H2O + GA1 ⇌ Galactose + GA2 in the cytosol. Gal-beta1->3GalNAc-beta1->4Gal-beta1->4Glc-beta1->1'Cer galactohydrolase (EC 3.2.1.23), encoded by 47715__SBML_DOTdSBML_DOT__peg_._2532.
- H2O + GM2 ⇌ Neu5Ac + GA2 in the cytosol. rxn06752 (EC 3.2.1.18), encoded by 47715__SBML_DOTdSBML_DOT__peg_._633.
- Neu5Ac + LacCer ⇌ H2O + GM3 in the cytosol. rxn06394 (EC 3.2.1.18), encoded by 47715__SBML_DOTdSBML_DOT__peg_._633.